Fatty Acid Degradation in Thermus oshimai
Subsystem of 56957.0 (lanl/friendlyNets), a genome-scale metabolic model of Thermus oshimai. It holds 11 reactions and 16 genes.
The model file names no subsystems; reactions are grouped by the subsystem or pathway that their identifiers have in BiGG, VMH, KEGG or MetaCyc, so a group may be only a fragment of its pathway.

1. Octanoyl-CoA:oxygen 2-oxidoreductase, EC 1.3.3.6, 1.3.99.-, 1.3.99.13
   Octanoyl-CoA + FAD + H+ ⇌ (2E)-Octenoyl-CoA + FADH2  (cytosol)
   Genes: AFV76931.1 or AFV76950.1 or AFV76218.1 or AFV76537.1 or AFV76074.1 or AFV76394.1 or AFV77432.1

2. (S)-3-Hydroxybutanoyl-CoA:NAD+ oxidoreductase, EC 1.1.1.211, 1.1.1.35
   NAD + (S)-3-Hydroxybutyryl-CoA ⇌ NADH + H+ + Acetoacetyl-CoA  (cytosol)
   Genes: AFV75836.1 or AFV77109.1 or AFV76812.1 or AFV75217.1 or AFV76559.1

3. Acetyl-CoA:acetyl-CoA C-acetyltransferase, EC 2.3.1.9
   2 Acetyl-CoA ⇌ CoA + Acetoacetyl-CoA  (cytosol)
   Genes: AFV76217.1 or AFV75845.1 or AFV76060.1 or AFV76217.1 or AFV75845.1 or AFV76060.1

4. Lauroyl-CoA:(acceptor) 2,3-oxidoreductase, EC 1.3.3.6, 1.3.99.-, 1.3.99.13
   Lauroyl-CoA + FAD + H+ ⇌ (2E)-Dodecenoyl-CoA + FADH2  (cytosol)
   Genes: AFV76931.1 or AFV76950.1 or AFV76218.1 or AFV76537.1 or AFV76074.1 or AFV76394.1 or AFV77432.1

5. Decanoyl-CoA:(acceptor) 2,3-oxidoreductase, EC 1.3.3.6, 1.3.99.-, 1.3.99.13
   Decanoyl-CoA + FAD + H+ ⇌ FADH2 + (2E)-Decenoyl-CoA  (cytosol)
   Genes: AFV76931.1 or AFV76950.1 or AFV76218.1 or AFV76537.1 or AFV76074.1 or AFV76394.1 or AFV77432.1

6. Glutaryl-CoA:(acceptor) 2,3-oxidoreductase (decarboxylating), EC 1.3.99.7
   Glutaryl-CoA + FAD + H+ → Crotonyl-CoA + CO2 + FADH2  (cytosol)
   Genes: AFV76074.1 or AFV76394.1 or AFV77432.1 or AFV75628.1

7. Butanoyl-CoA:oxygen 2-oxidoreductase, EC 1.3.3.6, 1.3.8.1, 1.3.99.-
   Crotonyl-CoA + FADH2 → Butyryl-CoA + FAD + H+  (cytosol)
   Genes: AFV76931.1 or AFV76950.1 or AFV76218.1 or AFV76537.1 or AFV76074.1 or AFV76394.1 or AFV77432.1

8. (S)-3-Hydroxybutanoyl-CoA hydro-lyase, EC 4.2.1.-, 4.2.1.17, 4.2.1.55
   (S)-3-Hydroxybutyryl-CoA ⇌ H2O + Crotonyl-CoA  (cytosol)
   Genes: AFV75836.1 or AFV77109.1 or AFV76812.1 or AFV75217.1

9. Tetradecanoyl-CoA:(acceptor) 2,3-oxidoreductase, EC 1.3.3.6, 1.3.99.-, 1.3.99.13
   FAD + H+ + Myristoyl-CoA ⇌ (2E)-Tetradecenoyl-CoA + FADH2  (cytosol)
   Genes: AFV76074.1 or AFV76394.1 or AFV77432.1

10. Palmitoyl-CoA:oxygen 2-oxidoreductase, EC 1.3.3.6, 1.3.8.9, 1.3.99.-
   FAD + H+ + Palmitoyl-CoA ⇌ FADH2 + (2E)-Hexadecenoyl-CoA  (cytosol)
   Genes: AFV76931.1 or AFV76950.1 or AFV76218.1 or AFV76537.1 or AFV76074.1 or AFV76394.1 or AFV77432.1

11. Hexanoyl-CoA:(acceptor) 2,3-oxidoreductase, EC 1.3.3.6, 1.3.8.1, 1.3.99.-
   FAD + H+ + Hexanoyl-CoA ⇌ (2E)-Hexenoyl-CoA + FADH2  (cytosol)
   Genes: AFV76931.1 or AFV76950.1 or AFV76218.1 or AFV76537.1 or AFV76074.1 or AFV76394.1 or AFV77432.1